Fructose and mannose metabolism in an organism or community that the file does not name
Subsystem of bin89.mdl (vicru93/Community-scale-metabolic-modelling-in-AD), a genome-scale metabolic model of an organism or community that the file does not name. It holds 6 reactions and 9 genes.
The model file names no subsystems; reactions are grouped by the subsystem or pathway that their identifiers have in BiGG, VMH, KEGG or MetaCyc, so a group may be only a fragment of its pathway.

- D-fructose-1-phosphate ⇌ Glycerone-phosphate + D-Glyceraldehyde in the cytosol. D-Fructose 1-phosphate D-glyceraldehyde-3-phosphate-lyase (EC 4.1.2.13), encoded by bin89.fa_assembly.RAST.CDS.1397_mRNA and bin89.fa_assembly.RAST.CDS.1397.
- NADP + GDP-L-fucose ⇌ NADPH + H+ + GDP-4-dehydro-D-rhamnose in the cytosol. GDP-L-fucose:NADP+ 4-oxidoreductase (3,5-epimerizing) (EC 1.1.1.271), encoded by bin89.fa_assembly.RAST.CDS.1160 and bin89.fa_assembly.RAST.CDS.1160_mRNA.
- D-mannose-6-phosphate ⇌ D-Mannose1-phosphate in the cytosol. D-Mannose 6-phosphate 1,6-phosphomutase (EC 5.4.2.8), encoded by bin89.fa_assembly.RAST.CDS.2357.
- GTP + D-Mannose1-phosphate → PPi + GDP-mannose in the cytosol. GTP:alpha-D-mannose-1-phosphate guanylyltransferase (EC 2.7.7.13), encoded by bin89.fa_assembly.RAST.CDS.226 and bin89.fa_assembly.RAST.CDS.226_mRNA.
- GDP-mannose → H2O + GDP-4-dehydro-D-rhamnose in the cytosol. GDP-mannose 4,6-hydro-lyase (GDP-4-dehydro-6-deoxy-D-mannose-forming) (EC 4.2.1.47), encoded by bin89.fa_assembly.RAST.CDS.1161 and bin89.fa_assembly.RAST.CDS.1161_mRNA.
- GDP + D-Mannose1-phosphate → Phosphate + GDP-mannose in the cytosol. GDP:D-mannose-1-phosphate guanylyltransferase (EC 2.7.7.22), encoded by bin89.fa_assembly.RAST.CDS.226 and bin89.fa_assembly.RAST.CDS.226_mRNA.

Genes: bin89.fa_assembly.RAST.CDS.1161, bin89.fa_assembly.RAST.CDS.1161_mRNA, bin89.fa_assembly.RAST.CDS.226, bin89.fa_assembly.RAST.CDS.226_mRNA, bin89.fa_assembly.RAST.CDS.1397_mRNA, bin89.fa_assembly.RAST.CDS.1397, bin89.fa_assembly.RAST.CDS.1160, bin89.fa_assembly.RAST.CDS.1160_mRNA, bin89.fa_assembly.RAST.CDS.2357